One subsystem of filtered-Reactions.tbl (DriesClose/Validation-PaRMMoSaHN), a genome-scale metabolic model of an organism or community that the file does not name: 5 reactions and 1 gene.

- H2O + Ethylene oxide -> 1,2-Ethanediol in the cytosol. ethylene oxide hydrolase (EC 3.3.2.10), encoded by HFBJIN_19715.
- H2O + 14,15-EET <-> 14,15-DHET in the cytosol. 14,15-EET hydrolase (EC 3.3.2.10), encoded by HFBJIN_19715.
- H2O + 11,12-EET <-> 11,12-DHET in the cytosol. 11,12-EET hydrolase (EC 3.3.2.10), encoded by HFBJIN_19715.
- H2O + 8,9-EET <-> 8,9-DHET in the cytosol. 8,9-EET hydrolase (EC 3.3.2.10), encoded by HFBJIN_19715.
- H2O + 5,6-EET <-> 5,6-DHET in the cytosol. 5,6-EET hydrolase (EC 3.3.2.10), encoded by HFBJIN_19715.

Subsystem: maresin biosynthesis